One subsystem of Path2Models BMID000000141812, a genome-scale metabolic model of Arthromitus sp. (strain SFB-mouse-Japan): 3 reactions and 1 gene.
The model assigns no subsystems; reactions are grouped by the KEGG pathway of their KEGG reaction, so a group may be only a fragment of its pathway. Arrows are two-way because the pipeline did not curate directions.

1. R05657, EC 2.1.1.-
   1-phenanthrol + CH3-R ⇌ L-argininium(1+) + 1-methoxyphenanthrene  (intracellular)
   Genes: SFBM_1179

2. R09180, EC 2.1.1.-
   CH3-R + 1-Hydroxy-6-methoxypyrene ⇌ 1,6-Dimethoxypyrene + L-argininium(1+)  (intracellular)
   Genes: SFBM_1179

3. R09177, EC 2.1.1.-
   H(+) + S-adenosyl-L-homocysteine + 1-Methoxypyrene ⇌ S-adenosyl-L-methionine + 1-Hydroxypyrene  (intracellular)
   Genes: SFBM_1179

Subsystem: Polycyclic aromatic hydrocarbon degradation